Transport, periplasmatic in Escherichia coli MS 185 1 (part 5 of 6)
Subsystem of AGORA2 Escherichia coli MS 185 1, a genome-scale metabolic model of Escherichia coli MS 185 1, version 2.01. It holds 1136 reactions.

reaction | equation | compartment | EC | gene rule | PMID
MOPS transport via ABC system, periplasmatic | ATP [cytosol] + H2O [cytosol] + 3-(n-Morpholino)Propanesulfonic Acid [periplasm] => ADP [cytosol] + H+ [cytosol] + 3-(n-Morpholino)Propanesulfonic Acid [cytosol] + phosphate [cytosol] | several | - | - | -
Menaquinone 7 secretion, periplasmatic | Menaquinone 7 [cytosol] => Menaquinone 7 [periplasm] | several | - | - | -
Menaquinone 7 diffusion extracellular to periplasm | Menaquinone 7 [extracellular space] <=> Menaquinone 7 [periplasm] | several | - | - | -
Morphine 3-Glucuronide diffusion extracellular to periplasm | Morphine 3-Glucuronide [extracellular space] <=> Morphine 3-Glucuronide [periplasm] | several | - | - | -
Glucuronate transport in via proton symport Morphine 3-Glucuronide, periplasmatic | H+ [periplasm] + Morphine 3-Glucuronide [periplasm] => H+ [cytosol] + Morphine 3-Glucuronide [cytosol] | several | - | - | -
Morphine 6-Glucuronide diffusion extracellular to periplasm | Morphine 6-Glucuronide [extracellular space] <=> Morphine 6-Glucuronide [periplasm] | several | - | - | -
Glucuronate transport in via proton symport Morphine 6-Glucuronide, periplasmatic | H+ [periplasm] + Morphine 6-Glucuronide [periplasm] => H+ [cytosol] + Morphine 6-Glucuronide [cytosol] | several | - | - | -
beta-glucuronidase reaction product export Morphine, periplasmatic | Morphine [cytosol] => Morphine [periplasm] | several | - | - | -
Morphine diffusion extracellular to periplasm | Morphine [extracellular space] <=> Morphine [periplasm] | several | - | - | -
methanesulfonate diffusion extracellular to periplasm | methanesulfonate [extracellular space] <=> methanesulfonate [periplasm] | several | - | - | -
methanesulfonate transport via ABC system (periplasm), periplasmatic | ATP [cytosol] + H2O [cytosol] + methanesulfonate [periplasm] => ADP [cytosol] + H+ [cytosol] + methanesulfonate [cytosol] + phosphate [cytosol] | several | - | - | -
Transport of Thf, Extracellular , periplasmatic | 5-Methyltetrahydrofolate [cytosol] => 5-Methyltetrahydrofolate [periplasm] | several | - | - | -
Metronidazole Beta-D-Glucuronide diffusion extracellular to periplasm | Metronidazole Beta-D-Glucuronide [extracellular space] <=> Metronidazole Beta-D-Glucuronide [periplasm] | several | - | - | -
Glucuronate transport in via proton symport Metronidazole Beta-D-Glucuronide, periplasmatic | H+ [periplasm] + Metronidazole Beta-D-Glucuronide [periplasm] => H+ [cytosol] + Metronidazole Beta-D-Glucuronide [cytosol] | several | - | - | -
beta-glucuronidase reaction product export Metronidazole, periplasmatic | Metronidazole [cytosol] => Metronidazole [periplasm] | several | - | - | -
Metronidazole diffusion extracellular to periplasm | Metronidazole [extracellular space] <=> Metronidazole [periplasm] | several | - | - | -
Sodium diffusion extracellular to periplasm | Sodium [extracellular space] <=> Sodium [periplasm] | several | - | - | -
Nicotinic acid transport by proton symport reversible, periplasmatic | H+ [cytosol] + Nicotinate [cytosol] <=> H+ [periplasm] + Nicotinate [periplasm] | several | - | - | -
Nicotinate diffusion extracellular to periplasm | Nicotinate [extracellular space] <=> Nicotinate [periplasm] | several | - | - | -
Sodium Proton Antiporter (H:Na Is 1:1), periplasmatic | H+ [periplasm] + Sodium [cytosol] <=> H+ [cytosol] + Sodium [periplasm] | several | - | - | -
Nicotinamide transport by proton symport reversible, periplasmatic | H+ [cytosol] + Nicotinamide [cytosol] <=> H+ [periplasm] + Nicotinamide [periplasm] | several | - | - | -
Nicotinamide diffusion extracellular to periplasm | Nicotinamide [extracellular space] <=> Nicotinamide [periplasm] | several | - | - | -
Transport of Ammonium ion, periplasmatic | Ammonium [periplasm] <=> Ammonium [cytosol] | several | - | - | -
Ammonium diffusion extracellular to periplasm | Ammonium [extracellular space] <=> Ammonium [periplasm] | several | - | - | -
NMN diffusion extracellular to periplasm | NMN [extracellular space] <=> NMN [periplasm] | several | - | - | -
NMN permease, periplasmatic | NMN [periplasm] => NMN [cytosol] | several | - | - | -
Nitrite diffusion extracellular to periplasm | Nitrite [extracellular space] <=> Nitrite [periplasm] | several | - | - | -
nitrite transport in via proton symport, irreversible, periplasmatic | H+ [periplasm] + Nitrite [periplasm] => H+ [cytosol] + Nitrite [cytosol] | several | - | - | -
nitrate transport in via nitrite antiport, periplasmatic | Nitrite [cytosol] + Nitrate [periplasm] => Nitrite [periplasm] + Nitrate [cytosol] | several | - | - | -
Nitrate diffusion extracellular to periplasm | Nitrate [extracellular space] <=> Nitrate [periplasm] | several | - | - | -
nitrate transport via ABC system, periplasmatic | ATP [cytosol] + H2O [cytosol] + Nitrate [periplasm] => ADP [cytosol] + H+ [cytosol] + Nitrate [cytosol] + phosphate [cytosol] | several | 3.6.3.26 | - | -
nitrate transport in via proton symport, periplasmatic | H+ [periplasm] + Nitrate [periplasm] => H+ [cytosol] + Nitrate [cytosol] | several | - | - | -
Nisoldipine (M5) Glucuronide diffusion extracellular to periplasm | Nisoldipine (M5) Glucuronide [extracellular space] <=> Nisoldipine (M5) Glucuronide [periplasm] | several | - | - | -
Glucuronate transport in via proton symport Nisoldipine (M5) Glucuronide, periplasmatic | H+ [periplasm] + Nisoldipine (M5) Glucuronide [periplasm] => H+ [cytosol] + Nisoldipine (M5) Glucuronide [cytosol] | several | - | - | -
beta-glucuronidase reaction product export Nisoldipine (M5), periplasmatic | Nisoldipine (M5) [cytosol] => Nisoldipine (M5) [periplasm] | several | - | - | -
Nisoldipine (M5) diffusion extracellular to periplasm | Nisoldipine (M5) [extracellular space] <=> Nisoldipine (M5) [periplasm] | several | - | - | -
Norverapamil Glucuronide diffusion extracellular to periplasm | Norverapamil Glucuronide [extracellular space] <=> Norverapamil Glucuronide [periplasm] | several | - | - | -
Glucuronate transport in via proton symport Norverapamil Glucuronide, periplasmatic | H+ [periplasm] + Norverapamil Glucuronide [periplasm] => H+ [cytosol] + Norverapamil Glucuronide [cytosol] | several | - | - | -
Norverapamil diffusion extracellular to periplasm | Norverapamil [extracellular space] <=> Norverapamil [periplasm] | several | - | - | -
N-Hydroxylated Phenacetin Glucuronide diffusion extracellular to periplasm | N-Hydroxylated Phenacetin Glucuronide [extracellular space] <=> N-Hydroxylated Phenacetin Glucuronide [periplasm] | several | - | - | -
Glucuronate transport in via proton symport N-Hydroxylated Phenacetin Glucuronide, periplasmatic | N-Hydroxylated Phenacetin Glucuronide [periplasm] + H+ [periplasm] => N-Hydroxylated Phenacetin Glucuronide [cytosol] + H+ [cytosol] | several | - | - | -
beta-glucuronidase reaction product export N-Hydroxylated Phenacetin, periplasmatic | N-Hydroxylated Phenacetin [cytosol] => N-Hydroxylated Phenacetin [periplasm] | several | - | - | -
N-Hydroxylated Phenacetin diffusion extracellular to periplasm | N-Hydroxylated Phenacetin [extracellular space] <=> N-Hydroxylated Phenacetin [periplasm] | several | - | - | -
O2 transport in via diffusion, periplasmatic | O2 [periplasm] => O2 [cytosol] | several | - | - | -
O2 diffusion extracellular to periplasm | O2 [extracellular space] <=> O2 [periplasm] | several | - | - | -
octadecanoate (n-C18:0) diffusion extracellular to periplasm | octadecanoate (n-C18:0) [extracellular space] <=> octadecanoate (n-C18:0) [periplasm] | several | - | - | -
Octadecanoate transport via proton symport, periplasmatic | H+ [periplasm] + octadecanoate (n-C18:0) [periplasm] => H+ [cytosol] + octadecanoate (n-C18:0) [cytosol] | several | - | - | -
O-Desmethylepigalantamine Glucuronide diffusion extracellular to periplasm | O-Desmethylepigalantamine Glucuronide [extracellular space] <=> O-Desmethylepigalantamine Glucuronide [periplasm] | several | - | - | -
Glucuronate transport in via proton symport O-Desmethylepigalantamine Glucuronide, periplasmatic | H+ [periplasm] + O-Desmethylepigalantamine Glucuronide [periplasm] => H+ [cytosol] + O-Desmethylepigalantamine Glucuronide [cytosol] | several | - | - | -
beta-glucuronidase reaction product export O-Desmethylepigalantamine, periplasmatic | O-Desmethylepigalantamine [cytosol] => O-Desmethylepigalantamine [periplasm] | several | - | - | -
O-Desmethylepigalantamine diffusion extracellular to periplasm | O-Desmethylepigalantamine [extracellular space] <=> O-Desmethylepigalantamine [periplasm] | several | - | - | -
O-Desmethylgalantamine Glucuronide diffusion extracellular to periplasm | O-Desmethylgalantamine Glucuronide [extracellular space] <=> O-Desmethylgalantamine Glucuronide [periplasm] | several | - | - | -
Glucuronate transport in via proton symport O-Desmethylgalantamine Glucuronide, periplasmatic | H+ [periplasm] + O-Desmethylgalantamine Glucuronide [periplasm] => H+ [cytosol] + O-Desmethylgalantamine Glucuronide [cytosol] | several | - | - | -
beta-glucuronidase reaction product export O-Desmethylgalantamine, periplasmatic | O-Desmethylgalantamine [cytosol] => O-Desmethylgalantamine [periplasm] | several | - | - | -
O-Desmethylgalantamine diffusion extracellular to periplasm | O-Desmethylgalantamine [extracellular space] <=> O-Desmethylgalantamine [periplasm] | several | - | - | -
Etravarine Monohydroxylated Glucuronide (M7) diffusion extracellular to periplasm | Etravarine Monohydroxylated Glucuronide (M7) [extracellular space] <=> Etravarine Monohydroxylated Glucuronide (M7) [periplasm] | several | - | - | -
Glucuronate transport in via proton symport Etravarine Monohydroxylated Glucuronide (M7), periplasmatic | H+ [periplasm] + Etravarine Monohydroxylated Glucuronide (M7) [periplasm] => H+ [cytosol] + Etravarine Monohydroxylated Glucuronide (M7) [cytosol] | several | - | - | -
beta-glucuronidase reaction product export Etravarine Monohydroxylated (M1  M2  M3), periplasmatic | Etravarine Monohydroxylated (M1, M2, M3) [cytosol] => Etravarine Monohydroxylated (M1, M2, M3) [periplasm] | several | - | - | -
Etravarine Monohydroxylated (M1, M2, M3) diffusion extracellular to periplasm | Etravarine Monohydroxylated (M1, M2, M3) [extracellular space] <=> Etravarine Monohydroxylated (M1, M2, M3) [periplasm] | several | - | - | -
Phenobarbital O-Glucuronide diffusion extracellular to periplasm | Phenobarbital O-Glucuronide [extracellular space] <=> Phenobarbital O-Glucuronide [periplasm] | several | - | - | -
Glucuronate transport in via proton symport Phenobarbital O-Glucuronide, periplasmatic | H+ [periplasm] + Phenobarbital O-Glucuronide [periplasm] => H+ [cytosol] + Phenobarbital O-Glucuronide [cytosol] | several | - | - | -
beta-glucuronidase reaction product export P-Hydroxyphenobarbital, periplasmatic | P-Hydroxyphenobarbital [cytosol] => P-Hydroxyphenobarbital [periplasm] | several | - | - | -
P-Hydroxyphenobarbital diffusion extracellular to periplasm | P-Hydroxyphenobarbital [extracellular space] <=> P-Hydroxyphenobarbital [periplasm] | several | - | - | -
Oxalate secretion by diffusion, periplasmatic | oxalate(2-) [cytosol] => oxalate(2-) [periplasm] | several | - | - | -
oxalate(2-) diffusion extracellular to periplasm | oxalate(2-) [extracellular space] <=> oxalate(2-) [periplasm] | several | - | - | -
phenylacetate diffusion extracellular to periplasm | phenylacetate [extracellular space] <=> phenylacetate [periplasm] | several | - | - | -
phenylacetate transport in via proton symporter, periplasmatic | H+ [periplasm] + phenylacetate [periplasm] <=> H+ [cytosol] + phenylacetate [cytosol] | several | - | - | -
Lead diffusion extracellular to periplasm | Lead [extracellular space] <=> Lead [periplasm] | several | - | - | -
Lead (Pb+2) ABC transporter, periplasmatic | ATP [cytosol] + H2O [cytosol] + Lead [cytosol] => ADP [cytosol] + H+ [cytosol] + Lead [periplasm] + phosphate [cytosol] | several | - | - | -
p-Cresol diffusion extracellular to periplasm | p-Cresol [extracellular space] <=> p-Cresol [periplasm] | several | - | - | -
p-cresol transport via proton symport, periplasmatic | H+ [periplasm] + p-Cresol [periplasm] <=> H+ [cytosol] + p-Cresol [cytosol] | several | - | - | -
Protoheme diffusion extracellular to periplasm | Protoheme [extracellular space] <=> Protoheme [periplasm] | several | - | - | -
Heme transport via ABC system, periplasmatic | ATP [cytosol] + H2O [cytosol] + Protoheme [periplasm] => ADP [cytosol] + H+ [cytosol] + Protoheme [cytosol] + phosphate [cytosol] | several | - | - | -
L-phenylalanine diffusion extracellular to periplasm | L-phenylalanine [extracellular space] <=> L-phenylalanine [periplasm] | several | - | - | -
L-phenylalanine transport via proton symport, periplasmatic | H+ [periplasm] + L-phenylalanine [periplasm] => H+ [cytosol] + L-phenylalanine [cytosol] | several | - | - | -
Transport of L-Phenylalanine  via Diffusion, periplasmatic | L-phenylalanine [periplasm] <=> L-phenylalanine [cytosol] | several | - | - | -
3-(3-Hydroxyphenyl)Propionate Glucuronide diffusion extracellular to periplasm | 3-(3-Hydroxyphenyl)Propionate Glucuronide [extracellular space] <=> 3-(3-Hydroxyphenyl)Propionate Glucuronide [periplasm] | several | - | - | -
Glucuronate transport in via proton symport 3-(3-Hydroxyphenyl)Propionate Glucuronide, periplasmatic | H+ [periplasm] + 3-(3-Hydroxyphenyl)Propionate Glucuronide [periplasm] => H+ [cytosol] + 3-(3-Hydroxyphenyl)Propionate Glucuronide [cytosol] | several | - | - | -
beta-glucuronidase reaction product export 3-(3-hydroxyphenyl)propionate, periplasmatic | p-hydroxyphenylpropionic acid [cytosol] => p-hydroxyphenylpropionic acid [periplasm] | several | - | - | -
p-hydroxyphenylpropionic acid diffusion extracellular to periplasm | p-hydroxyphenylpropionic acid [extracellular space] <=> p-hydroxyphenylpropionic acid [periplasm] | several | - | - | -
Phenacetin Glucuronide diffusion extracellular to periplasm | Phenacetin Glucuronide [extracellular space] <=> Phenacetin Glucuronide [periplasm] | several | - | - | -
Glucuronate transport in via proton symport Phenacetin Glucuronide, periplasmatic | H+ [periplasm] + Phenacetin Glucuronide [periplasm] => H+ [cytosol] + Phenacetin Glucuronide [cytosol] | several | - | - | -
Pimelate diffusion extracellular to periplasm | Pimelate [extracellular space] <=> Pimelate [periplasm] | several | - | - | -
pimelate transport via diffusion, reversible, periplasmatic | Pimelate [periplasm] <=> Pimelate [cytosol] | several | - | - | -
phosphate transport via ABC system, periplasmatic | ATP [cytosol] + H2O [cytosol] + phosphate [periplasm] => ADP [cytosol] + H+ [cytosol] + 2 phosphate [cytosol] | several | - | - | -
PIt6b irreversible, periplasmatic | H+ [periplasm] + phosphate [periplasm] => H+ [cytosol] + phosphate [cytosol] | several | - | - | -
PIt7ir, periplasmatic | 3 Sodium [periplasm] + phosphate [periplasm] => 3 Sodium [cytosol] + phosphate [cytosol] | several | - | - | -
hydrogenphosphate diffusion extracellular to periplasm | phosphate [extracellular space] <=> phosphate [periplasm] | several | - | - | -
(R)-Pantothenate diffusion extracellular to periplasm | (R)-Pantothenate [extracellular space] <=> (R)-Pantothenate [periplasm] | several | - | - | -
Pantothenate sodium symporter, periplasmatic | Sodium [periplasm] + (R)-Pantothenate [periplasm] => Sodium [cytosol] + (R)-Pantothenate [cytosol] | several | - | - | -
Propionate transport via proton symport reversible, periplasmatic | H+ [cytosol] + Propionate [cytosol] <=> H+ [periplasm] + Propionate [periplasm] | several | - | - | -
propionate diffusion extracellular to periplasm | Propionate [extracellular space] <=> Propionate [periplasm] | several | - | - | -
Diphosphate exporter, periplasmatic | Diphosphate [cytosol] => Diphosphate [periplasm] | several | - | - | -
Diphosphate diffusion extracellular to periplasm | Diphosphate [extracellular space] <=> Diphosphate [periplasm] | several | - | - | -
Phenylpropanoate diffusion extracellular to periplasm | Phenylpropanoate [extracellular space] <=> Phenylpropanoate [periplasm] | several | - | - | -
3-phenylpropionate transport via proton symport, reversible, periplasmatic | H+ [periplasm] + Phenylpropanoate [periplasm] <=> H+ [cytosol] + Phenylpropanoate [cytosol] | several | - | - | -
Probenecid Acyl Beta-D-Glucuronide diffusion extracellular to periplasm | Probenecid Acyl Beta-D-Glucuronide [extracellular space] <=> Probenecid Acyl Beta-D-Glucuronide [periplasm] | several | - | - | -
Glucuronate transport in via proton symport Probenecid Acyl Beta-D-Glucuronide, periplasmatic | H+ [periplasm] + Probenecid Acyl Beta-D-Glucuronide [periplasm] => H+ [cytosol] + Probenecid Acyl Beta-D-Glucuronide [cytosol] | several | - | - | -
beta-glucuronidase reaction product export Probenecid, periplasmatic | Probenecid [cytosol] => Probenecid [periplasm] | several | - | - | -
Probenecid diffusion extracellular to periplasm | Probenecid [extracellular space] <=> Probenecid [periplasm] | several | - | - | -
Prontosil Glucuronide diffusion extracellular to periplasm | Prontosil Glucuronide [extracellular space] <=> Prontosil Glucuronide [periplasm] | several | - | - | -
Glucuronate transport in via proton symport Prontosil Glucuronide, periplasmatic | H+ [periplasm] + Prontosil Glucuronide [periplasm] => H+ [cytosol] + Prontosil Glucuronide [cytosol] | several | - | - | -
beta-glucuronidase reaction product export Prontosil, periplasmatic | Prontosil [cytosol] => Prontosil [periplasm] | several | - | - | -
Prontosil diffusion extracellular to periplasm | Prontosil [extracellular space] <=> Prontosil [periplasm] | several | - | - | -
Propranolol Glucuronide diffusion extracellular to periplasm | Propranolol Glucuronide [extracellular space] <=> Propranolol Glucuronide [periplasm] | several | - | - | -
Glucuronate transport in via proton symport Propranolol Glucuronide, periplasmatic | H+ [periplasm] + Propranolol Glucuronide [periplasm] => H+ [cytosol] + Propranolol Glucuronide [cytosol] | several | - | - | -
beta-glucuronidase reaction product export Propranolol, periplasmatic | Propranolol [cytosol] => Propranolol [periplasm] | several | - | - | -
Propranolol diffusion extracellular to periplasm | Propranolol [extracellular space] <=> Propranolol [periplasm] | several | - | - | -
L-proline diffusion extracellular to periplasm | L-proline [extracellular space] <=> L-proline [periplasm] | several | - | - | -
Transport of Proline via Pat4, periplasmatic | L-proline [periplasm] <=> L-proline [cytosol] | several | - | - | -
L-proline transport via ABC system, periplasmatic | ATP [cytosol] + H2O [cytosol] + L-proline [periplasm] => ADP [cytosol] + H+ [cytosol] + phosphate [cytosol] + L-proline [cytosol] | several | - | - | -
L proline transport in via proton symport, periplasmatic | H+ [periplasm] + L-proline [periplasm] => H+ [cytosol] + L-proline [cytosol] | several | - | - | -
Na+/Proline-L Symporter, periplasmatic | Sodium [periplasm] + L-proline [periplasm] => Sodium [cytosol] + L-proline [cytosol] | several | - | - | -
Paroxetine Mii Glucuronide diffusion extracellular to periplasm | Paroxetine Mii Glucuronide [extracellular space] <=> Paroxetine Mii Glucuronide [periplasm] | several | - | - | -
Glucuronate transport in via proton symport Paroxetine Mii Glucuronide, periplasmatic | H+ [periplasm] + Paroxetine Mii Glucuronide [periplasm] => H+ [cytosol] + Paroxetine Mii Glucuronide [cytosol] | several | - | - | -
beta-glucuronidase reaction product export Paroxetine Mii, periplasmatic | Paroxetine Mii [cytosol] => Paroxetine Mii [periplasm] | several | - | - | -
Paroxetine Mii diffusion extracellular to periplasm | Paroxetine Mii [extracellular space] <=> Paroxetine Mii [periplasm] | several | - | - | -
Paroxetine Mi Glucuronide diffusion extracellular to periplasm | Paroxetine Mi Glucuronide [extracellular space] <=> Paroxetine Mi Glucuronide [periplasm] | several | - | - | -
Glucuronate transport in via proton symport Paroxetine Mi Glucuronide, periplasmatic | H+ [periplasm] + Paroxetine Mi Glucuronide [periplasm] => H+ [cytosol] + Paroxetine Mi Glucuronide [cytosol] | several | - | - | -
beta-glucuronidase reaction product export Paroxetine Mi, periplasmatic | Paroxetine Mi [cytosol] => Paroxetine Mi [periplasm] | several | - | - | -
Paroxetine Mi diffusion extracellular to periplasm | Paroxetine Mi [extracellular space] <=> Paroxetine Mi [periplasm] | several | - | - | -
pitavastatin-glucuronide diffusion extracellular to periplasm | pitavastatin-glucuronide [extracellular space] <=> pitavastatin-glucuronide [periplasm] | several | - | - | -
Glucuronate transport in via proton symport pitavastatin-glucuronide, periplasmatic | H+ [periplasm] + pitavastatin-glucuronide [periplasm] => H+ [cytosol] + pitavastatin-glucuronide [cytosol] | several | - | - | -
beta-glucuronidase reaction product export pitavastatin, periplasmatic | pitavastatin [cytosol] => pitavastatin [periplasm] | several | - | - | -
pitavastatin diffusion extracellular to periplasm | pitavastatin [extracellular space] <=> pitavastatin [periplasm] | several | - | - | -
pravastatin glucuronide diffusion extracellular to periplasm | pravastatin glucuronide [extracellular space] <=> pravastatin glucuronide [periplasm] | several | - | - | -
Glucuronate transport in via proton symport pravastatin glucuronide, periplasmatic | H+ [periplasm] + pravastatin glucuronide [periplasm] => H+ [cytosol] + pravastatin glucuronide [cytosol] | several | - | - | -
beta-glucuronidase reaction product export pravastatin, periplasmatic | pravastatin [cytosol] => pravastatin [periplasm] | several | - | - | -
pravastatin diffusion extracellular to periplasm | pravastatin [extracellular space] <=> pravastatin [periplasm] | several | - | - | -
Pyridoxamine diffusion extracellular to periplasm | Pyridoxamine [extracellular space] <=> Pyridoxamine [periplasm] | several | - | - | -
Pyridoxamine transport via ECF transporter, periplasmatic | ATP [cytosol] + H2O [cytosol] + Pyridoxamine [periplasm] => ADP [cytosol] + H+ [cytosol] + phosphate [cytosol] + Pyridoxamine [cytosol] | several | - | - | -
Pyridoxine diffusion extracellular to periplasm | Pyridoxine [extracellular space] <=> Pyridoxine [periplasm] | several | - | - | -
Pyridoxine transport via ECF transporter, periplasmatic | ATP [cytosol] + H2O [cytosol] + Pyridoxine [periplasm] => ADP [cytosol] + H+ [cytosol] + phosphate [cytosol] + Pyridoxine [cytosol] | several | - | - | -
Pyridoxal diffusion extracellular to periplasm | Pyridoxal [extracellular space] <=> Pyridoxal [periplasm] | several | - | - | -
Pyridoxal transport via ECF transporter, periplasmatic | ATP [cytosol] + H2O [cytosol] + Pyridoxal [periplasm] => ADP [cytosol] + H+ [cytosol] + phosphate [cytosol] + Pyridoxal [cytosol] | several | - | - | -
Lactam N-Glucuronide Of R406 diffusion extracellular to periplasm | Lactam N-Glucuronide Of R406 [extracellular space] <=> Lactam N-Glucuronide Of R406 [periplasm] | several | - | - | -
Glucuronate transport in via proton symport Lactam N-Glucuronide Of R406, periplasmatic | H+ [periplasm] + Lactam N-Glucuronide Of R406 [periplasm] => H+ [cytosol] + Lactam N-Glucuronide Of R406 [cytosol] | several | - | - | -
beta-glucuronidase reaction product export R406, periplasmatic | R406 [cytosol] => R406 [periplasm] | several | - | - | -
R406 diffusion extracellular to periplasm | R406 [extracellular space] <=> R406 [periplasm] | several | - | - | -
Glucuronide R529 diffusion extracellular to periplasm | Glucuronide R529 [extracellular space] <=> Glucuronide R529 [periplasm] | several | - | - | -
Glucuronate transport in via proton symport Glucuronide R529, periplasmatic | H+ [periplasm] + Glucuronide R529 [periplasm] => H+ [cytosol] + Glucuronide R529 [cytosol] | several | - | - | -
beta-glucuronidase reaction product export R529, periplasmatic | R529 [cytosol] => R529 [periplasm] | several | - | - | -
R529 diffusion extracellular to periplasm | R529 [extracellular space] <=> R529 [periplasm] | several | - | - | -
R788 (Fostamatinib) diffusion extracellular to periplasm | R788 (Fostamatinib) [extracellular space] <=> R788 (Fostamatinib) [periplasm] | several | - | - | -
regorafenib-N-?î?Ö-glucuronide diffusion extracellular to periplasm | regorafenib-N-ß-glucuronide [extracellular space] <=> regorafenib-N-ß-glucuronide [periplasm] | several | - | - | -
Glucuronate transport in via proton symport regorafenib-glucuronide, periplasmatic | H+ [periplasm] + regorafenib-N-ß-glucuronide [periplasm] => H+ [cytosol] + regorafenib-N-ß-glucuronide [cytosol] | several | - | - | -
beta-glucuronidase reaction product export regorafenib, periplasmatic | Regorafenib [cytosol] => Regorafenib [periplasm] | several | - | - | -
Regorafenib diffusion extracellular to periplasm | Regorafenib [extracellular space] <=> Regorafenib [periplasm] | several | - | - | -
Repaglinide Acyl-Beta-D-Glucuronide diffusion extracellular to periplasm | Repaglinide Acyl-Beta-D-Glucuronide [extracellular space] <=> Repaglinide Acyl-Beta-D-Glucuronide [periplasm] | several | - | - | -
Glucuronate transport in via proton symport Repaglinide Acyl-Beta-D-Glucuronide, periplasmatic | H+ [periplasm] + Repaglinide Acyl-Beta-D-Glucuronide [periplasm] => H+ [cytosol] + Repaglinide Acyl-Beta-D-Glucuronide [cytosol] | several | - | - | -
beta-glucuronidase reaction product export Repaglinide, periplasmatic | Repaglinide [cytosol] => Repaglinide [periplasm] | several | - | - | -
Repaglinide diffusion extracellular to periplasm | Repaglinide [extracellular space] <=> Repaglinide [periplasm] | several | - | - | -
Riboflavin diffusion extracellular to periplasm | Riboflavin [extracellular space] <=> Riboflavin [periplasm] | several | - | - | -
riboflavin transport in via proton symport reversible, periplasmatic | H+ [periplasm] + Riboflavin [periplasm] <=> H+ [cytosol] + Riboflavin [cytosol] | several | - | - | -
D-ribose diffusion extracellular to periplasm | D-ribose [extracellular space] <=> D-ribose [periplasm] | several | - | - | -
D-ribose transport via ABC system, periplasmatic | ATP [cytosol] + H2O [cytosol] + D-ribose [periplasm] => ADP [cytosol] + H+ [cytosol] + phosphate [cytosol] + D-ribose [cytosol] | several | 3.6.3.17 | - | -
D-ribose transport out via ABC system, periplasmatic | ATP [cytosol] + H2O [cytosol] + D-ribose [cytosol] => ADP [cytosol] + H+ [cytosol] + phosphate [cytosol] + D-ribose [periplasm] | several | - | - | -
L-Rhamnose diffusion extracellular to periplasm | L-Rhamnose [extracellular space] <=> L-Rhamnose [periplasm] | several | - | - | -
L-rhamnose transport via proton symport, periplasmatic | H+ [periplasm] + L-Rhamnose [periplasm] <=> H+ [cytosol] + L-Rhamnose [cytosol] | several | - | - | -
SKF 104557 Carbamyl Glucuronide diffusion extracellular to periplasm | SKF 104557 Carbamyl Glucuronide [extracellular space] <=> SKF 104557 Carbamyl Glucuronide [periplasm] | several | - | - | -
Glucuronate transport in via proton symport SKF 104557 Carbamyl Glucuronide, periplasmatic | H+ [periplasm] + SKF 104557 Carbamyl Glucuronide [periplasm] => H+ [cytosol] + SKF 104557 Carbamyl Glucuronide [cytosol] | several | - | - | -
beta-glucuronidase reaction product export SKF 104557  (N-Despropyl Ropinirole), periplasmatic | SKF 104557 (N-Despropyl Ropinirole) [cytosol] => SKF 104557 (N-Despropyl Ropinirole) [periplasm] | several | - | - | -
SKF 104557  (N-Despropyl Ropinirole) diffusion extracellular to periplasm | SKF 104557 (N-Despropyl Ropinirole) [extracellular space] <=> SKF 104557 (N-Despropyl Ropinirole) [periplasm] | several | - | - | -
SKF 96990 Glucuronide diffusion extracellular to periplasm | SKF 96990 Glucuronide [extracellular space] <=> SKF 96990 Glucuronide [periplasm] | several | - | - | -
Glucuronate transport in via proton symport SKF 96990 Glucuronide, periplasmatic | H+ [periplasm] + SKF 96990 Glucuronide [periplasm] => H+ [cytosol] + SKF 96990 Glucuronide [cytosol] | several | - | - | -
beta-glucuronidase reaction product export SKF 96990, periplasmatic | SKF 96990 [cytosol] => SKF 96990 [periplasm] | several | - | - | -
SKF 96990 diffusion extracellular to periplasm | SKF 96990 [extracellular space] <=> SKF 96990 [periplasm] | several | - | - | -
SKF 89124 Glucuronide diffusion extracellular to periplasm | SKF 89124 Glucuronide [extracellular space] <=> SKF 89124 Glucuronide [periplasm] | several | - | - | -
Glucuronate transport in via proton symport SKF 89124 Glucuronide, periplasmatic | H+ [periplasm] + SKF 89124 Glucuronide [periplasm] => H+ [cytosol] + SKF 89124 Glucuronide [cytosol] | several | - | - | -
beta-glucuronidase reaction product export Hydroxy Ropinirole, periplasmatic | Hydroxy Ropinirole [cytosol] => Hydroxy Ropinirole [periplasm] | several | - | - | -
Hydroxy Ropinirole diffusion extracellular to periplasm | Hydroxy Ropinirole [extracellular space] <=> Hydroxy Ropinirole [periplasm] | several | - | - | -
rosuvastatin-glucuronide diffusion extracellular to periplasm | rosuvastatin-glucuronide [extracellular space] <=> rosuvastatin-glucuronide [periplasm] | several | - | - | -
Glucuronate transport in via proton symport rosuvastatin-glucuronide, periplasmatic | H+ [periplasm] + rosuvastatin-glucuronide [periplasm] => H+ [cytosol] + rosuvastatin-glucuronide [cytosol] | several | - | - | -
beta-glucuronidase reaction product export rosuvastatin, periplasmatic | rosuvastatin [cytosol] => rosuvastatin [periplasm] | several | - | - | -
rosuvastatin diffusion extracellular to periplasm | rosuvastatin [extracellular space] <=> rosuvastatin [periplasm] | several | - | - | -
R-6-Hydroxywarfarin Glucuronate diffusion extracellular to periplasm | R-6-Hydroxywarfarin Glucuronate [extracellular space] <=> R-6-Hydroxywarfarin Glucuronate [periplasm] | several | - | - | -
Glucuronate transport in via proton symport R-6-Hydroxywarfarin Glucuronate, periplasmatic | R-6-Hydroxywarfarin Glucuronate [periplasm] + H+ [periplasm] => R-6-Hydroxywarfarin Glucuronate [cytosol] + H+ [cytosol] | several | - | - | -
beta-glucuronidase reaction product export R-6-Hydroxywarfarin, periplasmatic | R-6-Hydroxywarfarin [cytosol] => R-6-Hydroxywarfarin [periplasm] | several | - | - | -
R-6-Hydroxywarfarin diffusion extracellular to periplasm | R-6-Hydroxywarfarin [extracellular space] <=> R-6-Hydroxywarfarin [periplasm] | several | - | - | -
R-7-Hydroxy Warfarin Glucuronate diffusion extracellular to periplasm | R-7-Hydroxy Warfarin Glucuronate [extracellular space] <=> R-7-Hydroxy Warfarin Glucuronate [periplasm] | several | - | - | -
Glucuronate transport in via proton symport R-7-Hydroxy Warfarin Glucuronate, periplasmatic | R-7-Hydroxy Warfarin Glucuronate [periplasm] + H+ [periplasm] => R-7-Hydroxy Warfarin Glucuronate [cytosol] + H+ [cytosol] | several | - | - | -
beta-glucuronidase reaction product export R-7-Hydroxywarfarin, periplasmatic | R-7-Hydroxywarfarin [cytosol] => R-7-Hydroxywarfarin [periplasm] | several | - | - | -
R-7-Hydroxywarfarin diffusion extracellular to periplasm | R-7-Hydroxywarfarin [extracellular space] <=> R-7-Hydroxywarfarin [periplasm] | several | - | - | -
R-8-Hydroxywarfarin Glucuronate diffusion extracellular to periplasm | R-8-Hydroxywarfarin Glucuronate [extracellular space] <=> R-8-Hydroxywarfarin Glucuronate [periplasm] | several | - | - | -
Glucuronate transport in via proton symport R-8-Hydroxywarfarin Glucuronate, periplasmatic | R-8-Hydroxywarfarin Glucuronate [periplasm] + H+ [periplasm] => R-8-Hydroxywarfarin Glucuronate [cytosol] + H+ [cytosol] | several | - | - | -
beta-glucuronidase reaction product export R-8-Hydroxywarfarin, periplasmatic | R-8-Hydroxywarfarin [cytosol] => R-8-Hydroxywarfarin [periplasm] | several | - | - | -
R-8-Hydroxywarfarin diffusion extracellular to periplasm | R-8-Hydroxywarfarin [extracellular space] <=> R-8-Hydroxywarfarin [periplasm] | several | - | - | -
Salicin diffusion extracellular to periplasm | Salicin [extracellular space] <=> Salicin [periplasm] | several | - | - | -
salicin transport via PEP:Pyr PTS, periplasmatic | Phosphoenolpyruvate [cytosol] + Salicin [periplasm] => Pyruvate [cytosol] + Salicin 6-phosphate [cytosol] | several | - | - | -
D-glucitol diffusion extracellular to periplasm | D-glucitol [extracellular space] <=> D-glucitol [periplasm] | several | - | - | -
D sorbitol transport via PEPPyr PTS, periplasmatic | Phosphoenolpyruvate [cytosol] + D-glucitol [periplasm] => Pyruvate [cytosol] + D-Sorbitol 6-phosphate [cytosol] | several | - | - | -
beta-glucuronidase reaction product export Sb-611855 (Intermediate Of M3), periplasmatic | Sb-611855 (Intermediate Of M3) [cytosol] => Sb-611855 (Intermediate Of M3) [periplasm] | several | - | - | -
Sb-611855 (Intermediate Of M3) diffusion extracellular to periplasm | Sb-611855 (Intermediate Of M3) [extracellular space] <=> Sb-611855 (Intermediate Of M3) [periplasm] | several | - | - | -
beta-glucuronidase reaction product export Sb_Y (Intermediate Of M4), periplasmatic | Sb_Y (Intermediate Of M4) [cytosol] => Sb_Y (Intermediate Of M4) [periplasm] | several | - | - | -
Sb_Y (Intermediate Of M4) diffusion extracellular to periplasm | Sb_Y (Intermediate Of M4) [extracellular space] <=> Sb_Y (Intermediate Of M4) [periplasm] | several | - | - | -
SCH 488128 diffusion extracellular to periplasm | SCH 488128 [extracellular space] <=> SCH 488128 [periplasm] | several | - | - | -
Glucuronate transport in via proton symport SCH 488128, periplasmatic | H+ [periplasm] + SCH 488128 [periplasm] => H+ [cytosol] + SCH 488128 [cytosol] | several | - | - | -
SCH 57871 Glucuronide diffusion extracellular to periplasm | SCH 57871 Glucuronide [extracellular space] <=> SCH 57871 Glucuronide [periplasm] | several | - | - | -
Glucuronate transport in via proton symport SCH 57871 Glucuronide, periplasmatic | H+ [periplasm] + SCH 57871 Glucuronide [periplasm] => H+ [cytosol] + SCH 57871 Glucuronide [cytosol] | several | - | - | -